One subsystem of PlantCoreMetabolism v1.3.0 (ljs1002/Cannell-et-al-Marchantia-carbon-conversion-efficiency), a genome-scale metabolic model of an organism or community that the file does not name: 3 reactions.

1. GLYOHMETRANS-RXN:NIL, EC 2.1.2.1
   Tetrahydrofolate + L-Serine <=> H2O + METHYLENE-THF + Glycine  (cytoplasm)

2. GLYOHMETRANS-RXN:NIL, EC 2.1.2.1
   Tetrahydrofolate + L-Serine <=> Glycine + H2O + METHYLENE-THF  (mitochondrion)

3. GLYOHMETRANS-RXN:NIL, EC 2.1.2.1
   L-Serine + Tetrahydrofolate <=> H2O + METHYLENE-THF + Glycine  (plastid)

Subsystem: glycine biosynthesis I